MetaCyc:pyrimidine deoxyribonucleotide phosphorylation in Arabidopsis thaliana
Subsystem of Model Exported from COBRA Toolbox (emilpaulitz/PCM), a genome-scale metabolic model of Arabidopsis thaliana. It holds 3 reactions and 3 genes.

reaction | equation | compartment | EC | gene rule | PMID
ATP:dCDP phosphotransferase | Adenosine 5-triphosphate + H+, proton + dCDP <-> Adenosine 5-diphosphate + dCTP | chloroplast | 2.7.4.6 | NDPK3 [At4g11010] or NDPK2 [At5g63310] or AT4G23900 [At4g23900] | -
ATP:dTDP phosphotransferase | Adenosine 5-triphosphate + H+, proton + dTDP <-> Adenosine 5-diphosphate + dTTP | chloroplast | 2.7.4.6 | NDPK3 [At4g11010] or NDPK2 [At5g63310] or AT4G23900 [At4g23900] | -
ATP:dTMP phosphotransferase | Adenosine 5-triphosphate + H+, proton + dTMP -> Adenosine 5-diphosphate + dTDP | chloroplast | 2.7.4.12, 2.7.4.9 | - | -

Genes: NDPK3, NDPK2, AT4G23900